554.0 (lanl/friendlyNets): Fatty acid elongation
Organism: Pectobacterium carotovorum
14 reactions and 6 genes.
The model file names no subsystems; reactions are grouped by the subsystem or pathway that their identifiers have in BiGG, VMH, KEGG or MetaCyc, so a group may be only a fragment of its pathway.

1. Hexanoyl-CoA:acetyl-CoA C-acyltransferase (rxn03248_c0), EC 2.3.1.16
   Hexanoyl-CoA + Acetyl-CoA <=> 3-Oxooctanoyl-CoA + CoA  (cytosol)
   Genes: WP_180777623.1 or WP_181845484.1 or WP_181844545.1

2. (S)-Hydroxydecanoyl-CoA hydro-lyase (rxn03245_c0), EC 4.2.1.17, 4.2.1.74
   (S)-Hydroxydecanoyl-CoA <=> (2E)-Decenoyl-CoA + H2O  (cytosol)
   Genes: WP_205947800.1 or WP_205947244.1

3. (S)-3-Hydroxydodecanoyl-CoA hydro-lyase (rxn02911_c0), EC 4.2.1.17, 4.2.1.74
   (S)-3-Hydroxydodecanoyl-CoA <=> (2E)-Dodecenoyl-CoA + H2O  (cytosol)
   Genes: WP_205947800.1 or WP_205947244.1

4. (S)-3-Hydroxyhexadecanoyl-CoA hydro-lyase (rxn03240_c0), EC 4.2.1.17, 4.2.1.74
   (S)-3-Hydroxyhexadecanoyl-CoA <=> (2E)-Hexadecenoyl-CoA + H2O  (cytosol)
   Genes: WP_205947800.1 or WP_205947244.1

5. Octanoyl-CoA:acetyl-CoA C-acyltransferase (rxn02680_c0), EC 2.3.1.16
   Acetyl-CoA + Octanoyl-CoA <=> 3-Oxodecanoyl-CoA + CoA  (cytosol)
   Genes: WP_180777623.1 or WP_181845484.1 or WP_181844545.1 or WP_180777623.1 or WP_181845484.1 or WP_181844545.1

6. myristoyl-CoA:acetylCoA C-myristoyltransferase (rxn02804_c0), EC 2.3.1.155, 2.3.1.16
   Acetyl-CoA + Myristoyl-CoA <=> 3-Oxopalmitoyl-CoA + CoA  (cytosol)
   Genes: WP_180777623.1 or WP_181845484.1 or WP_181844545.1

7. (S)-Hydroxyoctanoyl-CoA hydro-lyase (rxn03247_c0), EC 4.2.1.17, 4.2.1.74
   (S)-Hydroxyoctanoyl-CoA <=> H2O + (2E)-Octenoyl-CoA  (cytosol)
   Genes: WP_205947800.1 or WP_205947244.1

8. Decanoyl-CoA:acetyl-CoA C-acyltransferase (rxn03243_c0), EC 2.3.1.16
   Acetyl-CoA + Decanoyl-CoA <=> 3-Oxododecanoyl-CoA + CoA  (cytosol)
   Genes: WP_180777623.1 or WP_181845484.1 or WP_181844545.1 or WP_180777623.1 or WP_181845484.1 or WP_181844545.1

9. (S)-Hydroxyhexanoyl-CoA:NAD+ oxidoreductase (rxn03249_c0), EC 1.1.1.211, 1.1.1.35
   (S)-Hydroxyhexanoyl-CoA + NAD <=> 3-Oxohexanoyl-CoA + NADH + H+  (cytosol)
   Genes: WP_205947800.1 or WP_205947244.1

10. butanoyl-CoA:acetyl-CoA C-butanoyltransferase (rxn00874_c0), EC 2.3.1.16, 2.3.1.9
   Acetyl-CoA + Butyryl-CoA <=> CoA + 3-Oxohexanoyl-CoA  (cytosol)
   Genes: WP_180777623.1 or WP_181845484.1 or WP_181844545.1 or WP_181844545.1

11. Palmitoyl-CoA hydrolase (rxn00943_c0), EC 3.1.2.2, 3.1.2.22
   H2O + Palmitoyl-CoA => CoA + H+ + Palmitate  (cytosol)
   Genes: WP_015839358.1

12. (S)-3-Hydroxytetradecanoyl-CoA hydro-lyase (rxn03241_c0), EC 4.2.1.17, 4.2.1.74
   (S)-3-Hydroxytetradecanoyl-CoA <=> H2O + (2E)-Tetradecenoyl-CoA  (cytosol)
   Genes: WP_205947800.1 or WP_205947244.1

13. (S)-Hydroxyhexanoyl-CoA hydro-lyase (rxn03250_c0), EC 4.2.1.-, 4.2.1.17, 4.2.1.74
   (S)-Hydroxyhexanoyl-CoA <=> H2O + (2E)-Hexenoyl-CoA  (cytosol)
   Genes: WP_205947800.1 or WP_205947244.1

14. Lauroyl-CoA:acetyl-CoA C-acyltransferase (rxn06510_c0), EC 2.3.1.16
   Acetyl-CoA + Lauroyl-CoA <=> 3-Oxotetradecanoyl-CoA + CoA  (cytosol)
   Genes: WP_180777623.1 or WP_181845484.1 or WP_181844545.1 or WP_180777623.1 or WP_181845484.1 or WP_181844545.1